Glycerophospholipid metabolism in Acinetobacter junii SH205 (part 2 of 2)
Subsystem of AGORA2 Acinetobacter junii SH205, a genome-scale metabolic model of Acinetobacter junii SH205, version 2.01. It holds 224 reactions and 21 genes.

reaction | equation | compartment | EC | gene rule | PMID
PLIPA1A181: Phospholipase A1 (phosphatidate, n-C18:1) | H2O + 1,2-dioctadec-11-enoyl-sn-glycerol 3-phosphate → 2-octadec-11-enoyl-sn-glycerol 3-phosphate + octadecenoate (n-C18:1) | cytosol | 3.1.1.32 | 575587.3.peg.785 | -
LPLIPAL2A181: Lysophospholipase L2 (2-acylglycerophosphotidate, n-C18:1) | 2-octadec-11-enoyl-sn-glycerol 3-phosphate + H2O → Glycerol 3-phosphate + 2 H+ + octadecenoate (n-C18:1) | cytosol | 3.1.1.5 | 575587.3.peg.1001 or 575587.3.peg.377 or 575587.3.peg.474 or 575587.3.peg.616 | -
G3PATAI15: anteisopentadecanoyl-glycerol-3-phosphate O-acyltransferase | fa4coa,Anteiso-C15:0 CoA Anteisopentadecanoyl-CoA + Glycerol 3-phosphate + H+ → 1-anteisopentadecanoyl-sn-glycerol 3-phosphate (12-methyl-tetradecanoyl, anteiso-C15) + CoA | cytosol | 2.3.1.15 | 575587.3.peg.2062 | -
ACOAAGPATAI15: anteisopentadecanoyl-1-acylglycerol-3-phosphate O-acyltransferase | 1-anteisopentadecanoyl-sn-glycerol 3-phosphate (12-methyl-tetradecanoyl, anteiso-C15) + fa4coa,Anteiso-C15:0 CoA Anteisopentadecanoyl-CoA → CoA + H+ + 1,2-dianteisopentadecanoyl-sn-glycerol 3-phosphate (12-methyl-tetradecanoyl, anteiso-C15) | cytosol | 2.3.1.51 | 575587.3.peg.1809 | -
DASYNAI15: anteisopentadecanoyl-phosphatidate cytidylyltransferase | CTP + H+ + 1,2-dianteisopentadecanoyl-sn-glycerol 3-phosphate (12-methyl-tetradecanoyl, anteiso-C15) → CDP-1,2-dianteisopentadecanoylglycerol (12-methyl-tetradecanoyl, anteiso-C15) + Diphosphate | cytosol | 2.7.7.41 | 575587.3.peg.946 | -
PGSAAI15: anteisopentadecanoyl-CDPdiacylglycerolsn-glycerol-3-phosphate 3-phosphatidyltransferase | CDP-1,2-dianteisopentadecanoylglycerol (12-methyl-tetradecanoyl, anteiso-C15) + Glycerol 3-phosphate → CMP + H+ + Phosphatidylglycerophosphate (12-methyl-tetradecanoyl, anteiso-C15) | cytosol | 2.7.8.5 | 575587.3.peg.2372 | -
PGPPAI15: anteisopentadecanoyl-Phosphatidylglycerophosphate phosphohydrolase | H2O + Phosphatidylglycerophosphate (12-methyl-tetradecanoyl, anteiso-C15) → Phosphatidylglycerol (12-methyl-tetradecanoyl, anteiso-C15) + phosphate | cytosol | 3.1.3.27 | 575587.3.peg.1926 | -
PSSAAI15: anteisopentadecanoyl-CDPdiacylglycerol-serine O-phosphatidyltransferase | CDP-1,2-dianteisopentadecanoylglycerol (12-methyl-tetradecanoyl, anteiso-C15) + L-serine → CMP + H+ + Phosphatidylserine (12-methyl-tetradecanoyl, anteiso-C15) | cytosol | 2.7.8.8 | 575587.3.peg.2536 | -
PSDAI15: anteisopentadecanoyl-phosphatidylserine decarboxylase | H+ + Phosphatidylserine (12-methyl-tetradecanoyl, anteiso-C15) → CO2 + Phosphatidylethanolamine (12-methyl-tetradecanoyl, anteiso-C15) | cytosol | 4.1.1.65 | 575587.3.peg.1914 | -
G3PATAI17: anteisoheptadecanoyl-glycerol-3-phosphate O-acyltransferase | fa12coa,Anteiso-C17:0 CoA Anteisoheptadecanoyl-CoA + Glycerol 3-phosphate → 1-anteisoheptadecanoyl-sn-glycerol 3-phosphate (14-methyl-hexadecanoyl, anteiso-C17) + CoA | cytosol | 2.3.1.15 | 575587.3.peg.2062 | -
ACOAAGPATAI17: anteisoheptadecanoyl-1-acylglycerol-3-phosphate O-acyltransferase | 1-anteisoheptadecanoyl-sn-glycerol 3-phosphate (14-methyl-hexadecanoyl, anteiso-C17) + fa12coa,Anteiso-C17:0 CoA Anteisoheptadecanoyl-CoA → CoA + 1,2-dianteisoheptadecanoyl-sn-glycerol 3-phosphate (14-methyl-hexadecanoyl, anteiso-C17) | cytosol | 2.3.1.51 | 575587.3.peg.1809 | -
DASYNAI17: anteisoheptadecanoyl-phosphatidate cytidylyltransferase | CTP + H+ + 1,2-dianteisoheptadecanoyl-sn-glycerol 3-phosphate (14-methyl-hexadecanoyl, anteiso-C17) → CDP-1,2-dianteisoheptadecanoylglycerol (14-methyl-hexadecanoyl, anteiso-C17) + Diphosphate | cytosol | 2.7.7.41 | 575587.3.peg.946 | -
PGSAAI17: anteisoheptadecanoyl-CDPdiacylglycerolsn-glycerol-3-phosphate 3-phosphatidyltransferase | CDP-1,2-dianteisoheptadecanoylglycerol (14-methyl-hexadecanoyl, anteiso-C17) + Glycerol 3-phosphate → CMP + H+ + Phosphatidylglycerophosphate (14-methyl-hexadecanoyl, anteiso-C17) | cytosol | 2.7.8.5 | 575587.3.peg.2372 | -
PGPPAI17: anteisoheptadecanoyl-Phosphatidylglycerophosphate phosphohydrolase | H2O + Phosphatidylglycerophosphate (14-methyl-hexadecanoyl, anteiso-C17) → Phosphatidylglycerol (14-methyl-hexadecanoyl, anteiso-C17) + phosphate | cytosol | 3.1.3.27 | 575587.3.peg.1926 | -
PSSAAI17: anteisoheptadecanoyl-CDPdiacylglycerol-serine O-phosphatidyltransferase | CDP-1,2-dianteisoheptadecanoylglycerol (14-methyl-hexadecanoyl, anteiso-C17) + L-serine → CMP + H+ + Phosphatidylserine (14-methyl-hexadecanoyl, anteiso-C17) | cytosol | 2.7.8.8 | 575587.3.peg.2536 | -
PSDAI17: anteisoheptadecanoyl-phosphatidylserine decarboxylase | H+ + Phosphatidylserine (14-methyl-hexadecanoyl, anteiso-C17) → CO2 + Phosphatidylethanolamine (14-methyl-hexadecanoyl, anteiso-C17) | cytosol | 4.1.1.65 | 575587.3.peg.1914 | -
G3PATI14: isotetradecanoyl-glycerol-3-phosphate O-acyltransferase | Glycerol 3-phosphate + H+ + fa1coa,Iso-C14:0 CoA Isotetradecanoyl-CoA → 1-isotetradecanoyl-sn-glycerol 3-phosphate (12-methyl-tridecanoyl, iso-C14) + CoA | cytosol | 2.3.1.15 | 575587.3.peg.2062 | -
ACOAAGPATI14: isotetradecanoyl-1-acylglycerol-3-phosphate O-acyltransferase | 1-isotetradecanoyl-sn-glycerol 3-phosphate (12-methyl-tridecanoyl, iso-C14) + fa1coa,Iso-C14:0 CoA Isotetradecanoyl-CoA → CoA + H+ + 1,2-diisotetradecanoyl-sn-glycerol 3-phosphate (12-methyl-tridecanoyl, iso-C14) | cytosol | 2.3.1.51 | 575587.3.peg.1809 | -
DASYNI14: isotetradecanoyl-phosphatidate cytidylyltransferase | CTP + H+ + 1,2-diisotetradecanoyl-sn-glycerol 3-phosphate (12-methyl-tridecanoyl, iso-C14) → CDP-1,2-diisotetradecanoylglycerol (12-methyl-tridecanoyl, iso-C14) + Diphosphate | cytosol | 2.7.7.41 | 575587.3.peg.946 | -
PGSAI14: isotetradecanoyl-CDPdiacylglycerolsn-glycerol-3-phosphate 3-phosphatidyltransferase | CDP-1,2-diisotetradecanoylglycerol (12-methyl-tridecanoyl, iso-C14) + Glycerol 3-phosphate → CMP + H+ + Phosphatidylglycerophosphate (12-methyltridecanoyl, iso-C14) | cytosol | 2.7.8.5 | 575587.3.peg.2372 | -
PGPPI14: isotetradecanoyl-Phosphatidylglycerophosphate phosphohydrolase | H2O + Phosphatidylglycerophosphate (12-methyltridecanoyl, iso-C14) → Phosphatidylglycerol (12-methyltridecanoyl, iso-C14) + phosphate | cytosol | 3.1.3.27 | 575587.3.peg.1926 | -
PSSAI14: isotetradecanoyl-CDPdiacylglycerol-serine O-phosphatidyltransferase | CDP-1,2-diisotetradecanoylglycerol (12-methyl-tridecanoyl, iso-C14) + L-serine → CMP + H+ + Phosphatidylserine (12-methyl-tridecanoyl, iso-C14) | cytosol | 2.7.8.8 | 575587.3.peg.2536 | -
PSDI14: isotetradecanoyl-phosphatidylserine decarboxylase | H+ + Phosphatidylserine (12-methyl-tridecanoyl, iso-C14) → CO2 + Phosphatidylethanolamine (12-methyl-tridecanoyl, iso-C14) | cytosol | 4.1.1.65 | 575587.3.peg.1914 | -
G3PATI15: isopentadecanoyl-glycerol-3-phosphate O-acyltransferase | Glycerol 3-phosphate + H+ + fa3coa,Iso-C15:0 CoA Isopentadecanoyl-CoA → 1-isopentadecanoyl-sn-glycerol 3-phosphate (13-methyl-tetradecanoyl, iso-C15) + CoA | cytosol | 2.3.1.15 | 575587.3.peg.2062 | -
ACOAAGPATI15: isopentadecanoyl-1-acylglycerol-3-phosphate O-acyltransferase | 1-isopentadecanoyl-sn-glycerol 3-phosphate (13-methyl-tetradecanoyl, iso-C15) + fa3coa,Iso-C15:0 CoA Isopentadecanoyl-CoA → CoA + H+ + 1,2-diisopentadecanoyl-sn-glycerol 3-phosphate (13-methyl-tetradecanoyl, iso-C15) | cytosol | 2.3.1.51 | 575587.3.peg.1809 | -
DASYNI15: isopentadecanoyl-phosphatidate cytidylyltransferase | CTP + H+ + 1,2-diisopentadecanoyl-sn-glycerol 3-phosphate (13-methyl-tetradecanoyl, iso-C15) → CDP-1,2-diisopentadecanoylglycerol (13-methyl-tetradecanoyl, iso-C15) + Diphosphate | cytosol | 2.7.7.41 | 575587.3.peg.946 | -
PGSAI15: isopentadecanoyl-CDPdiacylglycerolsn-glycerol-3-phosphate 3-phosphatidyltransferase | CDP-1,2-diisopentadecanoylglycerol (13-methyl-tetradecanoyl, iso-C15) + Glycerol 3-phosphate → CMP + H+ + Phosphatidylglycerophosphate (13-methyltetradecanoyl, iso-C15) | cytosol | 2.7.8.5 | 575587.3.peg.2372 | -
PGPPI15: isopentadecanoyl-Phosphatidylglycerophosphate phosphohydrolase | H2O + Phosphatidylglycerophosphate (13-methyltetradecanoyl, iso-C15) → Phosphatidylglycerol (13-methyltetradecanoyl, iso-C15) + phosphate | cytosol | 3.1.3.27 | 575587.3.peg.1926 | -
PSSAI15: isopentadecanoyl-CDPdiacylglycerol-serine O-phosphatidyltransferase | CDP-1,2-diisopentadecanoylglycerol (13-methyl-tetradecanoyl, iso-C15) + L-serine → CMP + H+ + Phosphatidylserine (13-methyl-tetradecanoyl, iso-C15) | cytosol | 2.7.8.8 | 575587.3.peg.2536 | -
PSDI15: isopentadecanoyl-phosphatidylserine decarboxylase | H+ + Phosphatidylserine (13-methyl-tetradecanoyl, iso-C15) → CO2 + Phosphatidylethanolamine (13-methyl-tetradecanoyl, iso-C15) | cytosol | 4.1.1.65 | 575587.3.peg.1914 | -
G3PATI16: isohexadecanoyl-glycerol-3-phosphate O-acyltransferase | Glycerol 3-phosphate + H+ + fa6coa,Iso-C16:0 CoA Isohexadecanoyl-CoA → 1-isohexadecanoyl-sn-glycerol 3-phosphate (14-methyl-pentadecanoyl, iso-C16) + CoA | cytosol | 2.3.1.15 | 575587.3.peg.2062 | -
ACOAAGPATI16: isohexadecanoyl-1-acylglycerol-3-phosphate O-acyltransferase | 1-isohexadecanoyl-sn-glycerol 3-phosphate (14-methyl-pentadecanoyl, iso-C16) + fa6coa,Iso-C16:0 CoA Isohexadecanoyl-CoA → CoA + H+ + 1,2-diisohexadecanoyl-sn-glycerol 3-phosphate (14-methyl-pentadecanoyl, iso-C16) | cytosol | 2.3.1.51 | 575587.3.peg.1809 | -
DASYNI16: isohexadecanoyl-phosphatidate cytidylyltransferase | CTP + H+ + 1,2-diisohexadecanoyl-sn-glycerol 3-phosphate (14-methyl-pentadecanoyl, iso-C16) → CDP-1,2-diisohexadecanoylglycerol (14-methyl-pentadecanoyl, iso-C16) + Diphosphate | cytosol | 2.7.7.41 | 575587.3.peg.946 | -
PGSAI16: isohexadecanoyl-CDPdiacylglycerolsn-glycerol-3-phosphate 3-phosphatidyltransferase | CDP-1,2-diisohexadecanoylglycerol (14-methyl-pentadecanoyl, iso-C16) + Glycerol 3-phosphate → CMP + H+ + Phosphatidylglycerophosphate (14-methylpentadecanoyl, iso-C16) | cytosol | 2.7.8.5 | 575587.3.peg.2372 | -
PGPPI16: isohexadecanoyl-Phosphatidylglycerophosphate phosphohydrolase | H2O + Phosphatidylglycerophosphate (14-methylpentadecanoyl, iso-C16) → Phosphatidylglycerol (14-methylpentadecanoyl, iso-C16) + phosphate | cytosol | 3.1.3.27 | 575587.3.peg.1926 | -
PSSAI16: isohexadecanoyl-CDPdiacylglycerol-serine O-phosphatidyltransferase | CDP-1,2-diisohexadecanoylglycerol (14-methyl-pentadecanoyl, iso-C16) + L-serine → CMP + H+ + Phosphatidylserine (14-methyl-pentadecanoyl, iso-C16) | cytosol | 2.7.8.8 | 575587.3.peg.2536 | -
PSDI16: isohexadecanoyl-phosphatidylserine decarboxylase | H+ + Phosphatidylserine (14-methyl-pentadecanoyl, iso-C16) → CO2 + Phosphatidylethanolamine (14-methyl-pentadecanoyl, iso-C16) | cytosol | 4.1.1.65 | 575587.3.peg.1914 | -
G3PATI17: isoheptadecanoyl-glycerol-3-phosphate O-acyltransferase | Glycerol 3-phosphate + fa11coa, Iso-C17:0 CoA Isoheptadecanoyl-CoA → 1-isoheptadecanoyl-sn-glycerol 3-phosphate (15-methyl-hexadecanoyl, iso-C17) + CoA | cytosol | 2.3.1.15 | 575587.3.peg.2062 | -
ACOAAGPATI17: isoheptadecanoyl-1-acylglycerol-3-phosphate O-acyltransferase | 1-isoheptadecanoyl-sn-glycerol 3-phosphate (15-methyl-hexadecanoyl, iso-C17) + fa11coa, Iso-C17:0 CoA Isoheptadecanoyl-CoA → CoA + 1,2-diisoheptadecanoyl-sn-glycerol 3-phosphate (15-methyl-hexadecanoyl, iso-C17) | cytosol | 2.3.1.51 | 575587.3.peg.1809 | -
DASYNI17: isoheptadecanoyl-phosphatidate cytidylyltransferase | CTP + H+ + 1,2-diisoheptadecanoyl-sn-glycerol 3-phosphate (15-methyl-hexadecanoyl, iso-C17) → CDP-1,2-diisoheptadecanoylglycerol (15-methyl-hexadecanoyl, iso-C17) + Diphosphate | cytosol | 2.7.7.41 | 575587.3.peg.946 | -
PGSAI17: isoheptadecanoyl-CDPdiacylglycerolsn-glycerol-3-phosphate 3-phosphatidyltransferase | CDP-1,2-diisoheptadecanoylglycerol (15-methyl-hexadecanoyl, iso-C17) + Glycerol 3-phosphate → CMP + H+ + Phosphatidylglycerophosphate (15-methyl-hexadecanoyl, iso-C17) | cytosol | 2.7.8.5 | 575587.3.peg.2372 | -
PGPPI17: isoheptadecanoyl-Phosphatidylglycerophosphate phosphohydrolase | H2O + Phosphatidylglycerophosphate (15-methyl-hexadecanoyl, iso-C17) → Phosphatidylglycerol (15-methyl-hexadecanoyl, iso-C17) + phosphate | cytosol | 3.1.3.27 | 575587.3.peg.1926 | -
PSSAI17: isoheptadecanoyl-CDPdiacylglycerol-serine O-phosphatidyltransferase | CDP-1,2-diisoheptadecanoylglycerol (15-methyl-hexadecanoyl, iso-C17) + L-serine → CMP + H+ + Phosphatidylserine (15-methyl-hexadecanoyl, iso-C17) | cytosol | 2.7.8.8 | 575587.3.peg.2536 | -
PSDI17: isoheptadecanoyl-phosphatidylserine decarboxylase | H+ + Phosphatidylserine (15-methyl-hexadecanoyl, iso-C17) → CO2 + Phosphatidylethanolamine (15-methyl-hexadecanoyl, iso-C17) | cytosol | 4.1.1.65 | 575587.3.peg.1914 | -
G3PD1: Glycerol-3-Phosphate Dehydrogenase (NAD) | Glycerol 3-phosphate + NAD+ ⇌ Dihydroxyacetone phosphate + H+ + NADH | cytosol | 1.1.1.94 | 575587.3.peg.536 | -
ALKP: Alkaline Phosphatase | Dihydroxyacetone phosphate + H2O → glycerone + phosphate | cytosol | 3.1.3.1 | 575587.3.peg.2273 | -
G3PD2: glycerol-3-phosphate dehydrogenase (NADP) | Glycerol 3-phosphate + NADP+ → Dihydroxyacetone phosphate + H+ + NADPH | cytosol | 1.1.1.94 | 575587.3.peg.536 | -
G3PD5: glycerol-3-phosphate dehydrogenase (ubiquinone-8) | Glycerol 3-phosphate + Ubiquinone-8 → Dihydroxyacetone phosphate + Ubiquinol-8 | cytosol | 1.1.99.5 | 575587.3.peg.195 | -
G3PD6: glycerol-3-phosphate dehydrogenase (menaquinone-8) | Glycerol 3-phosphate + Menaquinone 8 → Dihydroxyacetone phosphate + Menaquinol 8 | cytosol | 1.1.99.5 | 575587.3.peg.195 | -
G3PD7: glycerol-3-phosphate dehydrogenase (demethylmenaquinone-8) | 2-Demethylmenaquinone 8 + Glycerol 3-phosphate → 2-Demethylmenaquinol 8 + Dihydroxyacetone phosphate | cytosol | 1.1.99.5 | 575587.3.peg.195 | -
G3PD8i: glycerol 3 phosphate dehydrogenase FAD irreversible | FAD + Glycerol 3-phosphate → Dihydroxyacetone phosphate + FADH2 | cytosol | - | 575587.3.peg.195 | -
PLIPA2A181: Phospholipase A2 (phosphatidate, n-C18:1) | H2O + 1,2-dioctadec-11-enoyl-sn-glycerol 3-phosphate → 1-octadec-11-enoyl-sn-glycerol 3-phosphate + H+ + octadecenoate (n-C18:1) | cytosol | 3.1.1.4 | 575587.3.peg.785 | -
LPLIPAL1A181: Lysophospholipase L1 (2-acylglycerophosphotidate, n-C18:1) | 1-octadec-11-enoyl-sn-glycerol 3-phosphate + H2O → Glycerol 3-phosphate + H+ + octadecenoate (n-C18:1) | cytosol | 3.1.1.5 | 575587.3.peg.1001 or 575587.3.peg.377 or 575587.3.peg.474 or 575587.3.peg.616 | -
PLIPA2A180: Phospholipase A2 (phosphatidate, n-C18:0) | H2O + 1,2-dioctadecanoyl-sn-glycerol 3-phosphate → 1-octadecanoyl-sn-glycerol 3-phosphate + H+ + octadecanoate (n-C18:0) | cytosol | 3.1.1.4 | 575587.3.peg.785 | -
AGPAT180: 1-octadecanoyl-sn-glycerol 3-phosphate O-acyltransferase (n-C18:0) | 1-octadecanoyl-sn-glycerol 3-phosphate + Octadecanoyl-ACP (n-C18:0ACP) → acyl carrier protein + 1,2-dioctadecanoyl-sn-glycerol 3-phosphate | cytosol | 2.3.1.51 | 575587.3.peg.1809 | -
LPLIPAL1A180: Lysophospholipase L1 (2-acylglycerophosphotidate, n-C18:0) | 1-octadecanoyl-sn-glycerol 3-phosphate + H2O → Glycerol 3-phosphate + H+ + octadecanoate (n-C18:0) | cytosol | 3.1.1.5 | 575587.3.peg.1001 or 575587.3.peg.377 or 575587.3.peg.474 or 575587.3.peg.616 | -
PLIPA2A161: Phospholipase A2 (phosphatidate, n-C16:1) | H2O + 1,2-dihexadec-9-enoyl-sn-glycerol 3-phosphate → 1-hexadec-9-enoyl-sn-glycerol 3-phosphate + H+ + Hexadecenoate (n-C16:1) | cytosol | 3.1.1.4 | 575587.3.peg.785 | -
LPLIPAL1A161: Lysophospholipase L1 (2-acylglycerophosphotidate, n-C16:1) | 1-hexadec-9-enoyl-sn-glycerol 3-phosphate + H2O → Glycerol 3-phosphate + H+ + Hexadecenoate (n-C16:1) | cytosol | 3.1.1.5 | 575587.3.peg.1001 or 575587.3.peg.377 or 575587.3.peg.474 or 575587.3.peg.616 | -
PLIPA2A160: Phospholipase A2 (phosphatidate, n-C16:0) | H2O + 1,2-dihexadecanoyl-sn-glycerol 3-phosphate → 1-hexadecanoyl-sn-glycerol 3-phosphate + H+ + Hexadecanoate (n-C16:0) | cytosol | 3.1.1.4 | 575587.3.peg.785 | -
AGPAT160: 1-hexadecanoyl-sn-glycerol 3-phosphate O-acyltransferase (n-C16:0) | 1-hexadecanoyl-sn-glycerol 3-phosphate + Palmitoyl-ACP (n-C16:0ACP) → acyl carrier protein + 1,2-dihexadecanoyl-sn-glycerol 3-phosphate | cytosol | 2.3.1.51 | 575587.3.peg.1809 | -
LPLIPAL1A160: Lysophospholipase L1 (2-acylglycerophosphotidate, n-C16:0) | 1-hexadecanoyl-sn-glycerol 3-phosphate + H2O → Glycerol 3-phosphate + H+ + Hexadecanoate (n-C16:0) | cytosol | 3.1.1.5 | 575587.3.peg.1001 or 575587.3.peg.377 or 575587.3.peg.474 or 575587.3.peg.616 | -
PLIPA2E141: Phospholipase A2 (phosphatidylethanolamine, n-C14:1) | H2O + phosphatidylethanolamine (ditetradec-7-enoyl, n-C14:1) → 1-Acyl-sn-glycero-3-phosphoethanolamine (n-C14:1) + H+ + tetradecenoate (n-C14:1) | cytosol | 3.1.1.4 | 575587.3.peg.785 | -
LPLIPAL1E141: Lysophospholipase L1 (2-acylglycerophosphoethanolamine, n-C14:1) | 1-Acyl-sn-glycero-3-phosphoethanolamine (n-C14:1) + H2O → sn-Glycero-3-phosphoethanolamine + H+ + tetradecenoate (n-C14:1) | cytosol | 3.1.1.5 | 575587.3.peg.1001 or 575587.3.peg.377 or 575587.3.peg.474 or 575587.3.peg.616 | -
PLIPA1A141: Phospholipase A1 (phosphatidate, n-C14:1) | H2O + 1,2-ditetradec-7-enoyl-sn-glycerol 3-phosphate → 2-tetradec-7-enoyl-sn-glycerol 3-phosphate + tetradecenoate (n-C14:1) | cytosol | 3.1.1.32 | 575587.3.peg.785 | -
LPLIPAL2A141: Lysophospholipase L2 (2-acylglycerophosphotidate, n-C14:1) | 2-tetradec-7-enoyl-sn-glycerol 3-phosphate + H2O → Glycerol 3-phosphate + 2 H+ + tetradecenoate (n-C14:1) | cytosol | 3.1.1.5 | 575587.3.peg.1001 or 575587.3.peg.377 or 575587.3.peg.474 or 575587.3.peg.616 | -
PLIPA2A141: Phospholipase A2 (phosphatidate, n-C14:1) | H2O + 1,2-ditetradec-7-enoyl-sn-glycerol 3-phosphate → 1-tetradec-7-enoyl-sn-glycerol 3-phosphate + H+ + tetradecenoate (n-C14:1) | cytosol | 3.1.1.4 | 575587.3.peg.785 | -
LPLIPAL1A141: Lysophospholipase L1 (2-acylglycerophosphotidate, n-C14:1) | 1-tetradec-7-enoyl-sn-glycerol 3-phosphate + H2O → Glycerol 3-phosphate + H+ + tetradecenoate (n-C14:1) | cytosol | 3.1.1.5 | 575587.3.peg.1001 or 575587.3.peg.377 or 575587.3.peg.474 or 575587.3.peg.616 | -
PLIPA2A140: Phospholipase A2 (phosphatidate, n-C14:0) | H2O + 1,2-ditetradecanoyl-sn-glycerol 3-phosphate → 1-tetradecanoyl-sn-glycerol 3-phosphate + H+ + tetradecanoate (n-C14:0) | cytosol | 3.1.1.4 | 575587.3.peg.785 | -
LPLIPAL1A140: Lysophospholipase L1 (2-acylglycerophosphotidate, n-C14:0) | 1-tetradecanoyl-sn-glycerol 3-phosphate + H2O → Glycerol 3-phosphate + H+ + tetradecanoate (n-C14:0) | cytosol | 3.1.1.5 | 575587.3.peg.1001 or 575587.3.peg.377 or 575587.3.peg.474 or 575587.3.peg.616 | -
PLIPA2G120: Phospholipase A2 (phosphatidylglycerol, n-C12:0) | H2O + Phosphatidylglycerol (didodecanoyl, n-C12:0) → 1-Acyl-sn-glycero-3-phosphoglycerol (n-C12:0) + laurate + H+ | cytosol | 3.1.1.4 | 575587.3.peg.785 | -
LPLIPAL1G120: Lysophospholipase L1 (2-acylglycerophosphoglycerol, n-C12:0) | 1-Acyl-sn-glycero-3-phosphoglycerol (n-C12:0) + H2O → laurate + Glycerophosphoglycerol + H+ | cytosol | 3.1.1.5 | 575587.3.peg.1001 or 575587.3.peg.377 or 575587.3.peg.474 or 575587.3.peg.616 | -
PSSA120: Phosphatidylserine syntase (n-C12:0) | CDP-1,2-didodecanoylglycerol + L-serine → CMP + H+ + phosphatidylserine (didodecanoyl, n-C12:0) | cytosol | 2.7.8.8 | 575587.3.peg.2536 | -
PSD120: Phosphatidylserine decarboxylase (n-C12:0) | H+ + phosphatidylserine (didodecanoyl, n-C12:0) → CO2 + phosphatidylethanolamine (didodecanoyl, n-C12:0) | cytosol | 4.1.1.65 | 575587.3.peg.1914 | -
PLIPA1E120: Phospholipase A1 (phosphatidylethanolamine, n-C12:0) | H2O + phosphatidylethanolamine (didodecanoyl, n-C12:0) → 2-Acyl-sn-glycero-3-phosphoethanolamine (n-C12:0) + laurate + H+ | cytosol | 3.1.1.32 | 575587.3.peg.785 | -
LPLIPAL2E120: Lysophospholipase L2 (2-acylglycerophosphoethanolamine, n-C12:0) | 2-Acyl-sn-glycero-3-phosphoethanolamine (n-C12:0) + H2O → laurate + sn-Glycero-3-phosphoethanolamine + H+ | cytosol | 3.1.1.5 | 575587.3.peg.1001 or 575587.3.peg.377 or 575587.3.peg.474 or 575587.3.peg.616 | -
PLIPA2E120: Phospholipase A2 (phosphatidylethanolamine, n-C12:0) | H2O + phosphatidylethanolamine (didodecanoyl, n-C12:0) → 1-Acyl-sn-glycero-3-phosphoethanolamine (n-C12:0) + laurate + H+ | cytosol | 3.1.1.4 | 575587.3.peg.785 | -
LPLIPAL1E120: Lysophospholipase L1 (2-acylglycerophosphoethanolamine, n-C12:0) | 1-Acyl-sn-glycero-3-phosphoethanolamine (n-C12:0) + H2O → laurate + sn-Glycero-3-phosphoethanolamine + H+ | cytosol | 3.1.1.5 | 575587.3.peg.1001 or 575587.3.peg.377 or 575587.3.peg.474 or 575587.3.peg.616 | -
PLIPA1A120: Phospholipase A1 (phosphatidate, n-C12:0) | H2O + 1,2-didodecanoyl-sn-glycerol 3-phosphate → 2-dodecanoyl-sn-glycerol 3-phosphate + laurate | cytosol | 3.1.1.32 | 575587.3.peg.785 | -
LPLIPAL2A120: Lysophospholipase L2 (2-acylglycerophosphotidate, n-C12:0) | 2-dodecanoyl-sn-glycerol 3-phosphate + H2O → laurate + Glycerol 3-phosphate + 2 H+ | cytosol | 3.1.1.5 | 575587.3.peg.1001 or 575587.3.peg.377 or 575587.3.peg.474 or 575587.3.peg.616 | -
PLIPA2A120: Phospholipase A2 (phosphatidate, n-C12:0) | H2O + 1,2-didodecanoyl-sn-glycerol 3-phosphate → 1-acyl-sn-glycerol 3-phosphate(2-) + laurate + H+ | cytosol | 3.1.1.4 | 575587.3.peg.785 | -
LPLIPAL1A120: Lysophospholipase L1 (2-acylglycerophosphotidate, n-C12:0) | 1-acyl-sn-glycerol 3-phosphate(2-) + H2O → laurate + Glycerol 3-phosphate + H+ | cytosol | 3.1.1.5 | 575587.3.peg.1001 or 575587.3.peg.377 or 575587.3.peg.474 or 575587.3.peg.616 | -
PLIPA1G140: Phospholipase A1 (phosphatidylglycerol, n-C14:0) | H2O + Phosphatidylglycerol (ditetradecanoyl, n-C14:0) → 2-Acyl-sn-glycero-3-phosphoglycerol (n-C14:0) + H+ + tetradecanoate (n-C14:0) | cytosol | 3.1.1.32 | 575587.3.peg.785 | -
LPLIPAL2G140: Lysophospholipase L2 (2-acylglycerophosphoglycerol, n-C14:0) | 2-Acyl-sn-glycero-3-phosphoglycerol (n-C14:0) + H2O → Glycerophosphoglycerol + H+ + tetradecanoate (n-C14:0) | cytosol | 3.1.1.5 | 575587.3.peg.1001 or 575587.3.peg.377 or 575587.3.peg.474 or 575587.3.peg.616 | -
PLIPA2G140: Phospholipase A2 (phosphatidylglycerol, n-C14:0) | H2O + Phosphatidylglycerol (ditetradecanoyl, n-C14:0) → 1-Acyl-sn-glycero-3-phosphoglycerol (n-C14:0) + H+ + tetradecanoate (n-C14:0) | cytosol | 3.1.1.4 | 575587.3.peg.785 | -
LPLIPAL1G140: Lysophospholipase L1 (2-acylglycerophosphoglycerol, n-C14:0) | 1-Acyl-sn-glycero-3-phosphoglycerol (n-C14:0) + H2O → Glycerophosphoglycerol + H+ + tetradecanoate (n-C14:0) | cytosol | 3.1.1.5 | 575587.3.peg.1001 or 575587.3.peg.377 or 575587.3.peg.474 or 575587.3.peg.616 | -
PSSA140: Phosphatidylserine syntase (n-C14:0) | CDP-1,2-ditetradecanoylglycerol + L-serine → CMP + H+ + phosphatidylserine (ditetradecanoyl, n-C14:0) | cytosol | 2.7.8.8 | 575587.3.peg.2536 | -
PSD140: Phosphatidylserine decarboxylase (n-C14:0) | H+ + phosphatidylserine (ditetradecanoyl, n-C14:0) → CO2 + phosphatidylethanolamine (ditetradecanoyl, n-C14:0) | cytosol | 4.1.1.65 | 575587.3.peg.1914 | -
PLIPA1E140: Phospholipase A1 (phosphatidylethanolamine, n-C14:0) | H2O + phosphatidylethanolamine (ditetradecanoyl, n-C14:0) → 2-Acyl-sn-glycero-3-phosphoethanolamine (n-C14:0) + H+ + tetradecanoate (n-C14:0) | cytosol | 3.1.1.32 | 575587.3.peg.785 | -
LPLIPAL2E140: Lysophospholipase L2 (2-acylglycerophosphoethanolamine, n-C14:0) | 2-Acyl-sn-glycero-3-phosphoethanolamine (n-C14:0) + H2O → sn-Glycero-3-phosphoethanolamine + H+ + tetradecanoate (n-C14:0) | cytosol | 3.1.1.5 | 575587.3.peg.1001 or 575587.3.peg.377 or 575587.3.peg.474 or 575587.3.peg.616 | -
PLIPA2E140: Phospholipase A2 (phosphatidylethanolamine, n-C14:0) | H2O + phosphatidylethanolamine (ditetradecanoyl, n-C14:0) → 1-Acyl-sn-glycero-3-phosphoethanolamine (n-C14:0) + H+ + tetradecanoate (n-C14:0) | cytosol | 3.1.1.4 | 575587.3.peg.785 | -
LPLIPAL1E140: Lysophospholipase L1 (2-acylglycerophosphoethanolamine, n-C14:0) | 1-Acyl-sn-glycero-3-phosphoethanolamine (n-C14:0) + H2O → sn-Glycero-3-phosphoethanolamine + H+ + tetradecanoate (n-C14:0) | cytosol | 3.1.1.5 | 575587.3.peg.1001 or 575587.3.peg.377 or 575587.3.peg.474 or 575587.3.peg.616 | -
CHCOAL: 6-carboxyhexanoate-CoA ligase | ATP + CoA + Pimelate → AMP + Pimeloyl-CoA + Diphosphate | cytosol | 6.2.1.14 | - | -
DAGK120: diacylglycerol kinase (n-C12:0) | 1,2-Diacyl-sn-glycerol (didodecanoyl, n-C12:0) + ATP → ADP + H+ + 1,2-didodecanoyl-sn-glycerol 3-phosphate | cytosol | 2.7.1.107 | 575587.3.peg.202 | -
DAGK140: diacylglycerol kinase (n-C14:0) | 1,2-Diacyl-sn-glycerol (ditetradecanoyl, n-C14:0) + ATP → ADP + H+ + 1,2-ditetradecanoyl-sn-glycerol 3-phosphate | cytosol | 2.7.1.107 | 575587.3.peg.202 | -
DAGK141: diacylglycerol kinase (n-C14:1) | 1,2-Diacyl-sn-glycerol (ditetradec-7-enoyl, n-C14:1) + ATP → ADP + H+ + 1,2-ditetradec-7-enoyl-sn-glycerol 3-phosphate | cytosol | 2.7.1.107 | 575587.3.peg.202 | -
DAGK160: diacylglycerol kinase (n-C16:0) | 1,2-Diacyl-sn-glycerol (dihexadecanoyl, n-C16:0) + ATP → ADP + H+ + 1,2-dihexadecanoyl-sn-glycerol 3-phosphate | cytosol | 2.7.1.107 | 575587.3.peg.202 | -
DAGK161: diacylglycerol kinase (n-C16:1) | 1,2-Diacyl-sn-glycerol (dihexadec-9-enoyl, n-C16:1) + ATP → ADP + H+ + 1,2-dihexadec-9-enoyl-sn-glycerol 3-phosphate | cytosol | 2.7.1.107 | 575587.3.peg.202 | -
DAGK180: diacylglycerol kinase (n-C18:0) | 1,2-Diacyl-sn-glycerol (dioctadecanoyl, n-C18:0) + ATP → ADP + H+ + 1,2-dioctadecanoyl-sn-glycerol 3-phosphate | cytosol | 2.7.1.107 | 575587.3.peg.202 | -
DAGK181: diacylglycerol kinase (n-C18:1) | 1,2-Diacyl-sn-glycerol (dioctadec-11-enoyl, n-C18:1) + ATP → ADP + H+ + 1,2-dioctadec-11-enoyl-sn-glycerol 3-phosphate | cytosol | 2.7.1.107 | 575587.3.peg.202 | -
GPDDA1: Glycerophosphodiester Phosphodiesterase (Glycerophosphocholine) | sn-Glycero-3-phosphocholine + H2O → Choline + Glycerol 3-phosphate + H+ | cytosol | 3.1.4.2, 3.1.4.46 | 575587.3.peg.164 or 575587.3.peg.631 | -
IAHDGK: anteisoheptadecanoyl-Diacylglycerol kinase | 1,2-Dianteisoheptadecanoyl-sn-glycerol + ATP → ADP + H+ + 1,2-dianteisoheptadecanoyl-sn-glycerol 3-phosphate (14-methyl-hexadecanoyl, anteiso-C17) | cytosol | 2.7.1.107 | 575587.3.peg.202 | -
IAPDGK: anteisopentadecanoyl-Diacylglycerol kinase | 1,2-Dianteisopentadecanoyl-sn-glycerol + ATP → ADP + H+ + 1,2-dianteisopentadecanoyl-sn-glycerol 3-phosphate (12-methyl-tetradecanoyl, anteiso-C15) | cytosol | 2.7.1.107 | 575587.3.peg.202 | -
IHDGK: isoheptadecanoyl-Diacylglycerol kinase | 1,2-Diisoheptadecanoyl-sn-glycerol + ATP → ADP + H+ + 1,2-diisoheptadecanoyl-sn-glycerol 3-phosphate (15-methyl-hexadecanoyl, iso-C17) | cytosol | 2.7.1.107 | 575587.3.peg.202 | -
IHXDGK: isohexadecanoyl-Diacylglycerol kinase | 1,2-Diisohexadecanoyl-sn-glycerol + ATP → ADP + H+ + 1,2-diisohexadecanoyl-sn-glycerol 3-phosphate (14-methyl-pentadecanoyl, iso-C16) | cytosol | 2.7.1.107 | 575587.3.peg.202 | -
IPDGK: isopentadecanoyl-Diacylglycerol kinase | 1,2-Diisopentadecanoyl-sn-glycerol + ATP → ADP + H+ + 1,2-diisopentadecanoyl-sn-glycerol 3-phosphate (13-methyl-tetradecanoyl, iso-C15) | cytosol | 2.7.1.107 | 575587.3.peg.202 | -
ITDGK: isotetradecanoyl-Diacylglycerol kinase | 1,2-Diisotetradecanoyl-sn-glycerol + ATP → ADP + H+ + 1,2-diisotetradecanoyl-sn-glycerol 3-phosphate (12-methyl-tridecanoyl, iso-C14) | cytosol | 2.7.1.107 | 575587.3.peg.202 | -
LPLIPAL2E180: Lysophospholipase L2 (2-acylglycerophosphoethanolamine, n-C18:0) | 2-Acyl-sn-glycero-3-phosphoethanolamine (n-C18:0) + H2O → sn-Glycero-3-phosphoethanolamine + H+ + octadecanoate (n-C18:0) | cytosol | 3.1.1.5 | 575587.3.peg.1001 or 575587.3.peg.377 or 575587.3.peg.474 or 575587.3.peg.616 | -